2572075.3 (emmamglass/Bacterial_Pathogens_GENRE_Database): genome-scale metabolic model of Campylobacter jejuni
File 2572075.3.sbml in the GitHub repository emmamglass/Bacterial_Pathogens_GENRE_Database.

The model has 978 reactions, 1048 metabolites and 695 genes. Metabolites by compartment: cytosol 1006, extracellular 42.
The model file names no subsystems; reactions are grouped by the subsystem or pathway that their identifiers have in BiGG, VMH, KEGG or MetaCyc, so a group may be only a fragment of its pathway.

Subsystems (reactions, genes):
- Reactions with no subsystem: 131, 122
- Purine metabolism: 74, 78
- Exchange and demand reactions: 43, 0
- Fatty acid biosynthesis: 41, 11
- Pyrimidine metabolism: 39, 47
- Transport: 38, 0
- Arginine and proline metabolism: 24, 20
- Cysteine and methionine metabolism: 23, 20
- Amino sugar and nucleotide sugar metabolism: 21, 21
- Aminoacyl-tRNA biosynthesis: 21, 26
- Porphyrin and chlorophyll metabolism: 21, 23
- Lipopolysaccharide biosynthesis: 21, 24
- Folate biosynthesis: 19, 18
- Ubiquinone and other terpenoid-quinone biosynthesis: 19, 16
- Glycolysis / Gluconeogenesis: 18, 20
- Phenylalanine, tyrosine and tryptophan biosynthesis: 18, 21
- Glycerophospholipid metabolism: 17, 13
- Valine, leucine and isoleucine biosynthesis: 16, 9
- Glycine, serine and threonine metabolism: 16, 19
- Alanine, aspartate and glutamate metabolism: 15, 17
- Pantothenate and CoA biosynthesis: 13, 11
- Lysine biosynthesis: 11, 12
- Pentose phosphate pathway: 11, 14
- Nicotinate and nicotinamide metabolism: 11, 11
- Terpenoid backbone biosynthesis: 11, 10
- Citrate cycle (TCA cycle): 11, 19
- Selenocompound metabolism: 10, 20
- Histidine metabolism: 10, 13
- Pyruvate metabolism: 10, 11
- Valine, leucine and isoleucine degradation: 10, 4
- Thiamine metabolism: 9, 10
- Riboflavin metabolism: 9, 7
- Vitamin B6 metabolism: 9, 6
- Aminobenzoate degradation: 8, 8
- Glyoxylate and dicarboxylate metabolism: 8, 19
- Propanoate metabolism: 8, 7
- Nitrogen metabolism: 8, 16
- Phenylalanine metabolism: 7, 11
- Peptidoglycan biosynthesis: 7, 12
- One carbon pool by folate: 7, 6
- Biotin metabolism: 7, 7
- Methane metabolism: 6, 6
- Fructose and mannose metabolism: 6, 9
- Glutathione metabolism: 6, 6
- Glucosinolate biosynthesis: 6, 1
- Sulfur metabolism: 5, 7
- Starch and sucrose metabolism: 5, 5
- Chlorocyclohexane and chlorobenzene degradation: 5, 1
- Glycerolipid metabolism: 5, 7
- Inositol phosphate metabolism: 5, 2
- Tryptophan metabolism: 4, 6
- Benzoate degradation: 4, 5
- Streptomycin biosynthesis: 4, 4
- Nitrotoluene degradation: 4, 7
- Pentose and glucuronate interconversions: 3, 4
- D-Alanine metabolism: 3, 4
- Drug metabolism - cytochrome P450: 3, 1
- D-Glutamine and D-glutamate metabolism: 3, 3
- Styrene degradation: 2, 3
- beta-Alanine metabolism: 2, 3
- molybdenum cofactor biosynthesis: 2, 7
- Taurine and hypotaurine metabolism: 2, 2
- Chloroalkane and chloroalkene degradation: 2, 3
- Naphthalene degradation: 2, 1
- Fatty Acid Degradation: 2, 2
- Tyrosine metabolism: 2, 2
- Galactose metabolism: 2, 2
- Fluorobenzoate degradation: 2, 1
- Toluene degradation: 2, 1
- Phenylpropanoid biosynthesis: 2, 1
- Drug metabolism - other enzymes: 2, 3
- Carbon fixation in photosynthetic organisms: 2, 2
- C5-Branched dibasic acid metabolism: 2, 3
- Cyanoamino acid metabolism: 2, 1
- Ether lipid metabolism: 2, 1
- alpha-Linolenic acid metabolism: 2, 1
- phosphatidylcholine biosynthesis VI: 2, 0
- Penicillin and cephalosporin biosynthesis: 1, 1
- Butirosin and neomycin biosynthesis: 1, 1
- trehalose degradation I (low osmolarity): 1, 1
- Ascorbate and aldarate metabolism: 1, 1
- superpathway of seleno-compound metabolism: 1, 1
- Metabolism of xenobiotics by cytochrome P450: 1, 1
- Retinol metabolism: 1, 1
- beta-alanine biosynthesis II: 1, 1
- Kdo transfer to lipid IVA III (Chlamydia): 1, 4
- base-degraded thiamine salvage: 1, 1
- cyanate degradation: 1, 1
- Glycosphingolipid biosynthesis - ganglio series: 1, 1
- Sphingolipid metabolism: 1, 1
- Biosynthesis of ansamycins: 1, 1
- Polyketide sugar unit biosynthesis: 1, 1
- Biosynthesis of unsaturated fatty acids: 1, 3
- Zeatin biosynthesis: 1, 1
- Arachidonic acid metabolism: 1, 1
- Linoleic acid metabolism: 1, 1
- Steroid degradation: 1, 1
- Xylene degradation: 1, 1
- Phosphonate and phosphinate metabolism: 1, 1
- S-methyl-5'-thioadenosine degradation III: 1, 1
- superpathway of (Kdo)2-lipid A biosynthesis: 1, 1
- acetyl-CoA fermentation to butanoate II: 1, 1
- superpathway of L-arginine, putrescine, and 4-aminobutanoate degradation: 1, 0
- Steroid biosynthesis: 1, 0
- L-lysine biosynthesis I: 1, 0
- indolmycin biosynthesis: 1, 0
- lovastatin biosynthesis: 1, 0
- hydrogen sulfide biosynthesis II (mammalian): 1, 0
- superpathway of fatty acid biosynthesis initiation (E. coli): 1, 0
- nitrogen fixation I (ferredoxin): 1, 0

Biomass reaction Biomass Reaction: 0.4 Protein biosynthesis + 0.15 RNA transcription + 0.05 DNA replication + 0.05 Lipid + 0.2 Cofactor Pool + 20 H2O + 20 ATP => Biomass + 20 ADP + 20 Phosphate